Pathway: Glycolysis / Gluconeogenesis - Corynebacterium urealyticum DSM 7109
KEGG pathway cur00010
Organism: Corynebacterium urealyticum DSM 7109 (Prokaryotes > Bacteria > Actinomycetota > Corynebacterium)
Genes are placed on KEGG's reference pathway by orthology. The organism may not use every step.
Class: Metabolism > Carbohydrate metabolism

Glycolysis (Embden-Meyerhof pathway), glucose => pyruvate (module M00001, complete in this genome)
1) alpha-D-Glucose => alpha-D-Glucose 6-phosphate. ATP + alpha-D-Glucose <=> ADP + alpha-D-Glucose 6-phosphate (R01786, EC 2.7.1.2). Catalysed by glucokinase: cu1228. Alternatively: Polyphosphate + alpha-D-Glucose <=> Polyphosphate + alpha-D-Glucose 6-phosphate (R02189, EC 2.7.1.63). Catalysed by polyphosphate glucokinase: cu0902.
2) alpha-D-Glucose 6-phosphate <=> D-Fructose 6-phosphate (R13199, EC 5.3.1.9). Catalysed by glucose-6-phosphate isomerase: cu1511.
3) D-Fructose 6-phosphate => D-Fructose 1,6-bisphosphate. ATP + D-Fructose 6-phosphate <=> ADP + D-Fructose 1,6-bisphosphate (R00756, EC 2.7.1.11). Catalysed by ATP-dependent phosphofructokinase / diphosphate-dependent phosphofructokinase: cu0738.
4) D-Fructose 1,6-bisphosphate <=> Glycerone phosphate + D-Glyceraldehyde 3-phosphate (R01068, EC 4.1.2.13). Catalysed by fructose-bisphosphate aldolase, class II: cu1785.
5) Glycerone phosphate <=> D-Glyceraldehyde 3-phosphate. D-Glyceraldehyde 3-phosphate <=> Glycerone phosphate (R01015, EC 5.3.1.1). Catalysed by triosephosphate isomerase (TIM): cu0993.
6) D-Glyceraldehyde 3-phosphate <=> 3-Phospho-D-glyceroyl phosphate. Reaction R01061 or R01063. No gene is listed for this step.
7) 3-Phospho-D-glyceroyl phosphate <=> 3-Phospho-D-glycerate. ATP + 3-Phospho-D-glycerate <=> ADP + 3-Phospho-D-glyceroyl phosphate (R01512, EC 2.7.2.3). Catalysed by phosphoglycerate kinase: cu0992.
8) 3-Phospho-D-glycerate <=> 2-Phospho-D-glycerate. 2-Phospho-D-glycerate <=> 3-Phospho-D-glycerate (R01518, EC 5.4.2.11). Catalysed by 2,3-bisphosphoglycerate-dependent phosphoglycerate mutase: cu0215.
9) 2-Phospho-D-glycerate <=> Phosphoenolpyruvate. 2-Phospho-D-glycerate <=> Phosphoenolpyruvate + H2O (R00658, EC 4.2.1.11). Catalysed by enolase 1/2/3: cu0589.
10) Phosphoenolpyruvate => Pyruvate. ATP + Pyruvate <=> ADP + Phosphoenolpyruvate (R00200, EC 2.7.1.40). Catalysed by pyruvate kinase: cu1161.

Gluconeogenesis, oxaloacetate => fructose-6P (module M00003, complete in this genome)
1) Oxaloacetate => Phosphoenolpyruvate. GTP + Oxaloacetate <=> GDP + Phosphoenolpyruvate + CO2 (R00431, EC 4.1.1.32). Catalysed by phosphoenolpyruvate carboxykinase (GTP): cu0173. Alternatively: ITP + Oxaloacetate <=> IDP + Phosphoenolpyruvate + CO2 (R00726, EC 4.1.1.32). Catalysed by phosphoenolpyruvate carboxykinase (GTP): cu0173.
2) Phosphoenolpyruvate <=> 2-Phospho-D-glycerate. Reaction R00658 (cu0589), as in step 9 of module M00001.
3) 2-Phospho-D-glycerate <=> 3-Phospho-D-glycerate. Reaction R01518 (cu0215), as in step 8 of module M00001.
4) 3-Phospho-D-glycerate <=> 3-Phospho-D-glyceroyl phosphate. Reaction R01512 (cu0992), as in step 7 of module M00001.
5) 3-Phospho-D-glyceroyl phosphate <=> D-Glyceraldehyde 3-phosphate. Reaction R01061 or R01063. No gene is listed for this step.
6) D-Glyceraldehyde 3-phosphate <=> Glycerone phosphate. Reaction R01015 (cu0993), as in step 5 of module M00001.
7) Glycerone phosphate + D-Glyceraldehyde 3-phosphate <=> D-Fructose 1,6-bisphosphate. Reaction R01068 (cu1785), as in step 4 of module M00001.
8) D-Fructose 1,6-bisphosphate => D-Fructose 6-phosphate. D-Fructose 1,6-bisphosphate + H2O <=> D-Fructose 6-phosphate + Orthophosphate (R00762, EC 3.1.3.11). Catalysed by fructose-1,6-bisphosphatase II: cu0614.

Pyruvate oxidation, pyruvate => acetyl-CoA (module M00307, complete in this genome)
1) Pyruvate + Thiamin diphosphate => 2-(alpha-Hydroxyethyl)thiamine diphosphate. Pyruvate + Thiamin diphosphate <=> 2-(alpha-Hydroxyethyl)thiamine diphosphate + CO2 (R00014, EC 1.2.4.1). Catalysed by pyruvate dehydrogenase E1 component: cu1304.
2) 2-(alpha-Hydroxyethyl)thiamine diphosphate + Enzyme N6-(lipoyl)lysine <=> [Dihydrolipoyllysine-residue acetyltransferase] S-acetyldihydrolipoyllysine + Thiamin diphosphate (R03270, EC 1.2.4.1). Catalysed by pyruvate dehydrogenase E1 component: cu1304.
3) [Dihydrolipoyllysine-residue acetyltransferase] S-acetyldihydrolipoyllysine <=> Acetyl-CoA + Enzyme N6-(dihydrolipoyl)lysine. Acetyl-CoA + Enzyme N6-(dihydrolipoyl)lysine <=> CoA + [Dihydrolipoyllysine-residue acetyltransferase] S-acetyldihydrolipoyllysine (R02569, EC 2.3.1.12). Catalysed by pyruvate dehydrogenase E2 component (dihydrolipoyllysine-residue acetyltransferase): cu1247.
- Alternative to steps 1-3: Pyruvate => Acetyl-CoA. Pyruvate + CoA + NAD+ <=> Acetyl-CoA + CO2 + NADH + H+ (R00209, EC 1.2.1.104). Catalysed by pyruvate dehydrogenase E1 component: cu1304; dihydrolipoyl dehydrogenase: cu1841; pyruvate dehydrogenase E2 component (dihydrolipoyllysine-residue acetyltransferase): cu1247.
4) Enzyme N6-(dihydrolipoyl)lysine <=> Enzyme N6-(lipoyl)lysine. Enzyme N6-(dihydrolipoyl)lysine + NAD+ <=> Enzyme N6-(lipoyl)lysine + NADH + H+ (R07618, EC 1.8.1.4). Catalysed by dihydrolipoyl dehydrogenase: cu1841.

Further reactions
- beta-D-Glucose => beta-D-Glucose 6-phosphate. ATP + beta-D-Glucose <=> ADP + beta-D-Glucose 6-phosphate (R01600, EC 2.7.1.2). Catalysed by glucokinase: cu1228.
- beta-D-Glucose => beta-D-Glucose 6-phosphate. Polyphosphate + beta-D-Glucose <=> Polyphosphate + beta-D-Glucose 6-phosphate (R02187, EC 2.7.1.63). Catalysed by polyphosphate glucokinase: cu0902.
- alpha-D-Glucose 6-phosphate <=> beta-D-Glucose 6-phosphate (R02739, EC 5.3.1.9). Catalysed by glucose-6-phosphate isomerase: cu1511.
- alpha-D-Glucose 6-phosphate <=> beta-D-Fructose 6-phosphate (R02740, EC 5.3.1.9). Catalysed by glucose-6-phosphate isomerase: cu1511.
- D-Fructose 6-phosphate <=> D-Fructose 1,6-bisphosphate. Diphosphate + D-Fructose 6-phosphate <=> Orthophosphate + D-Fructose 1,6-bisphosphate (R00764, EC 2.7.1.90). Catalysed by ATP-dependent phosphofructokinase / diphosphate-dependent phosphofructokinase: cu0738.
- Acetaldehyde <=> Acetate. Acetaldehyde + NADP+ + H2O <=> Acetate + NADPH + H+ (R00711, EC 1.2.1.-). Catalysed by aldehyde dehydrogenase: cu1813.
- Ethanol <=> Acetaldehyde. Ethanol + NAD+ <=> Acetaldehyde + NADH + H+ (R00754, EC 1.1.1.1). Catalysed by alcohol dehydrogenase, propanol-preferring: adhA (cu1829).
- D-Glucose => alpha-D-Glucose 6-phosphate. Protein N(pi)-phospho-L-histidine + D-Glucose <=> Protein histidine + alpha-D-Glucose 6-phosphate (R02738, EC 2.7.1.199). Catalysed by sugar PTS system EIIA component: cu1801.
- Salicin => Salicin 6-phosphate. Protein N(pi)-phospho-L-histidine + Salicin <=> Protein histidine + Salicin 6-phosphate (R04394, EC 2.7.1.-). Catalysed by sugar PTS system EIIA component: cu1801.
- Arbutin => Arbutin 6-phosphate. Protein N(pi)-phospho-L-histidine + Arbutin <=> Protein histidine + Arbutin 6-phosphate (R05132, EC 2.7.1.-). Catalysed by sugar PTS system EIIA component: cu1801.

Modules complete in this genome
- Glycolysis, core module involving three-carbon compounds (M00002)
- Gluconeogenesis, oxaloacetate => fructose-6P (M00003)
- Glycolysis (Embden-Meyerhof pathway), glucose => pyruvate (M00001)
- Pyruvate oxidation, pyruvate => acetyl-CoA (M00307)
